One subsystem of blankName (saracardoso/Metabolic_Models), a genome-scale metabolic model of Homo sapiens: 63 reactions and 50 genes.

reaction | equation | compartment | EC | gene rule | PMID
MAR00457 | ATP + glycerate -> 3-phospho-D-glycerate + ADP + H+ | cytosol | 2.7.1.31 | GLYCTK | 16753811, 216417, 2537226, 6252205 Closed in the default model.
MAR03839 | 3-phospho-D-glycerate + NAD+ <-> 3-phosphonooxypyruvate + H+ + NADH | cytosol | 1.1.1.95 | PHGDH or UBAC2 | 14645240
MAR03841 | 3-phosphonooxypyruvate + glutamate <-> 3-phosphoserine + AKG | cytosol | 2.6.1.52 | PSAT1 | 12633500, 6089514
MAR03843 | 3-phosphoserine + H2O -> Pi + serine | cytosol | 3.1.3.3 | VPS29 or PSPH | 4307821
MAR03845 | serine + THF -> 5,10-methylene-THF + glycine + H2O | cytosol | 2.1.2.1 | SHMT1 | 10762066, 6821365, 8505317 Closed in the default model.
MAR03901 | glycine + SAM -> H+ + SAH + sarcosine | cytosol | 2.1.1.20 | GNMT | 9597750 Closed in the default model.
MAR04700 | formaldehyde + H+ + NADPH + sarcosine -> dimethylglycine + H2O + NADP+ | cytosol | 1.5.8.4 | PDPR or DMGDH | - Closed in the default model.
MAR04582 | arginine + glycine <-> guanidinoacetate + ornithine | cytosol | 2.1.4.1 | GATM | 15465786, 9148748
Formation of Hexanoyl-Glycine | glycine + hexanoyl-CoA -> CoA + H+ + Hexanoyl-Glycine | cytosol | 2.3.1.13 | GLYAT | 500826, 8283379, 22133302, 8725270 Closed in the default model.
Formation of Suberyl-Glycine | glycine + Suberyl Coenzyme A -> CoA + H+ + Suberyl-Glycine | cytosol | 2.3.1.13 | GLYAT | 2775902, 947635 Closed in the default model.
MAR03883 | serine -> H+ + NH3 + pyruvate | cytosol | 4.3.1.17, 4.3.1.19 | SDS or SDSL or SRR | 4433562 Closed in the default model.
MAR04198 | pyruvate + serine -> alanine + hydroxypyruvate | cytosol | 2.6.1.51 | AGXT | 10347152, 6469715
MAR04200 | serine -> dehydroalanine + H2O | cytosol | 4.3.1.17, 4.3.1.19 | SDS or SDSL or SRR | 4433562
MAR03974 | dehydroalanine + H2O -> H+ + NH3 + pyruvate | cytosol | 4.3.1.17, 4.3.1.19 | SDS or SDSL or SRR | 15618015, 4156834 Closed in the default model.
MAR00460 | ATP + glycerate -> 3-phospho-D-glycerate + ADP + H+ | mitochondria | 2.7.1.31 | GLYCTK | 16753811, 216417, 2537226, 6252205
MAR03750 | CoA + H+ + isobutyrylglycine -> glycine + isobutyryl-CoA | mitochondria | 2.3.1.13 | GLYAT or GLYATL2 or GLYATL1 | 3707752 Closed in the default model.
MAR03771 | CoA + H+ + isovalerylglycine <-> glycine + isovaleryl-CoA | mitochondria | 2.3.1.13 | GLYAT or GLYATL2 or GLYATL1 | 3707752
MAR03782 | 2-methylbutyryl-CoA + glycine -> 2-methylbutyrylglycine + CoA + H+ | mitochondria | 2.3.1.13 | GLYAT or GLYATL2 or GLYATL1 | 3707752 Closed in the default model.
MAR03847 | CoA + L-2-amino-3-oxobutanoic acid <-> acetyl-CoA + glycine | mitochondria | 2.3.1.29 | GCAT | -
Acetylation of Glycine | acetyl-CoA + glycine -> CoA + H+ + Acetyl-Glycine | mitochondria | - | - | 24816252
Acetylation of Threonine | acetyl-CoA + threonine -> CoA + H+ + Acetyl-Threonine | mitochondria | - | - | 24816252 Closed in the default model.
Acetylation of Homoserine | acetyl-CoA + homoserine -> CoA + H+ + Acetylhomoserine | mitochondria | - | - | 24816252 Closed in the default model.
MAR04742 | glycine + H+ + succinyl-CoA -> 5-aminolevulinate + CO2 + CoA | mitochondria | 2.3.1.37 | ALAS1 or ALAS2 or CPNE7 | 7592562 Closed in the default model.
MAR04792 | 5,10-methylene-THF + glycine + H2O <-> serine + THF | mitochondria | 2.1.2.1 | SHMT2 | 10762066, 6821365, 8505317
MAR08434 | S-aminomethyldihydrolipoamide + THF -> 5,10-methylene-THF + dihydrolipoamide + H+ + NH3 | mitochondria | 1.8.1.4, 2.1.2.10 | DLD and GCSH and AMT and GLDC | -
MAR06409 | H+ + lipoamide + NADH <-> dihydrolipoamide + NAD+ | mitochondria | 1.8.1.4, 2.1.2.10 | DLD and GCSH and AMT and GLDC | 2643922
MAR08436 | S-aminomethyldihydrolipoylprotein + THF -> 5,10-methylene-THF + dihydrolipoylprotein + H+ + NH3 | mitochondria | 1.8.1.4, 2.1.2.10 | DLD and GCSH and AMT and GLDC | -
MAR08437 | H+ + lipoylprotein + NADH <-> dihydrolipoylprotein + NAD+ | mitochondria | 1.8.1.4, 2.1.2.10 | DLD and GCSH and AMT and GLDC | -
MAR08433 | glycine + H+ + lipoamide -> CO2 + S-aminomethyldihydrolipoamide | mitochondria | 1.8.1.4, 2.1.2.10 | DLD and GCSH and AMT and GLDC | -
MAR08435 | glycine + H+ + lipoylprotein -> CO2 + S-aminomethyldihydrolipoylprotein | mitochondria | 1.4.4.2 | DLD and GCSH and AMT and GLDC | -
Formation of Propionyl-Glycine | glycine + propanoyl-CoA -> CoA + H+ + Propionyl-Glycine | mitochondria | 2.3.1.13 | GLYAT | - Closed in the default model.
Formation of Tiglylglycine | glycine + tiglyl-CoA -> CoA + H+ + Tiglyl Glycine | mitochondria | 2.3.1.13 | GLYAT | - Closed in the default model.
MAR03770 | 3-methylcrotonyl-CoA + FADH2 <-> FAD + isovaleryl-CoA | mitochondria | 1.3.8.5 | ACADSB | -
MAR03752 | FADH2 + methacrylyl-CoA <-> FAD + isobutyryl-CoA | mitochondria | 1.3.8.5 | ACADSB | -
MAR03772 | 3-methylcrotonoylglycine + CoA + H+ -> 3-methylcrotonyl-CoA + glycine | mitochondria | 2.3.1.13 | GLYAT or GLYATL2 or GLYATL1 | 657530, 11406611 Closed in the default model.
MAR03784 | 2-methylbutyryl-CoA + FAD <-> FADH2 + tiglyl-CoA | mitochondria | 1.3.8.5 | ACADSB | -
MAR03849 | H2O + O2 + sarcosine -> formaldehyde + glycine + H2O2 | peroxisome | 1.5.3.1, 1.5.99.1 | SARDH or PIPOX | -
MAR04789 | glycine + H2O + O2 -> glyoxalate + H+ + H2O2 + NH3 | peroxisome | 1.4.3.3 | DAO | - Closed in the default model.
MAR04791 | alanine + glyoxalate -> glycine + pyruvate | peroxisome | 2.6.1.44 | AGXT | -
MAR04467 | pyruvate + serine -> alanine + hydroxypyruvate | peroxisome | 2.6.1.51 | AGXT | - Closed in the default model.
MAR03852 | aminoacetone + H2O + O2 -> H+ + H2O2 + methylglyoxal + NH3 | cytosol | 1.4.3.21 | AOC3 | -
MAR03856 | H+ + methylglyoxal + NADH -> D-lactaldehyde + NAD+ | cytosol | 1.1.1.79, 1.1.1.81 | GRHPR | -
MAR03860 | H+ + L-2-amino-3-oxobutanoic acid -> aminoacetone + CO2 | mitochondria | - | - | -
MAR03939 | 2-amino-3-oxoadipate + CoA -> glycine + succinyl-CoA | mitochondria | 2.3.1.37 | ALAS1 or ALAS2 or CPNE7 | 7592562 Closed in the default model.
MAR04199 | H2O + N-acetyl-L-alanine -> acetate + alanine | cytosol | 3.5.1.14 | ABHD14A-ACY1 or ACY1 | 9518469 Closed in the default model.
MAR04584 | ATP + creatine <-> ADP + creatine-phosphate + H+ | cytosol | 2.7.3.2 | CKM or CKMT2 or CKB or CKMT1A or CKMT1B | -
MAR04696 | choline + NAD+ -> betaine_aldehyde + H+ + NADH | cytosol | 1.1.99.1 | CHDH | -
MAR04697 | betaine_aldehyde + H2O + NAD+ -> betaine + 2 H+ + NADH | cytosol | 1.2.1.8 | ALDH7A1 | 10505788, 7646513
MAR04699 | betaine + homocysteine -> dimethylglycine + methionine | cytosol | 2.1.1.5 | BHMT2 or BHMT | - Closed in the default model.
MAR04698 | betaine_aldehyde + H2O + NADP+ -> betaine + 2 H+ + NADPH | cytosol | 1.2.1.8 | ALDH7A1 | 10505788, 7646513
MAR04788 | alanine + glyoxalate -> glycine + pyruvate | mitochondria | 2.6.1.44 | AGXT2 or AGXT | -
MAR08439 | dimethylglycine + FAD + H2O -> FADH2 + formaldehyde + sarcosine | mitochondria | 1.5.8.4 | DMGDH | - Closed in the default model.
MAR08441 | choline + FAD -> betaine_aldehyde + FADH2 | mitochondria | 1.1.99.1 | CHDH | -
MAR08440 | betaine_aldehyde + H2O + NAD+ -> betaine + 2 H+ + NADH | mitochondria | 1.2.1.8 | ALDH7A1 | -
MAR09718 | ATP + homoserine -> ADP + H+ + O-phospho-L-homoserine | cytosol | 2.7.1.39 | - | -
MAR09486 | H2O + O-phospho-L-homoserine -> Pi + threonine | cytosol | 4.2.3.1 | THNSL1 | -
MAR04284 | threonine -> acetaldehyde + glycine | cytosol | - | - | - Closed in the default model.
MAR04348 | threonine -> 2-oxobutyrate + H+ + NH3 | cytosol | 4.3.1.19 | SDS or SDSL | - Closed in the default model.
MAR08442 | 2-oxobutyrate + CoA + NAD+ -> CO2 + NADH + propanoyl-CoA | cytosol | 1.2.7.2 | - | - Closed in the default model.
MAR05392 | 6 ATP + 6 glutamate + THF -> 6 ADP + 6 H+ + 6 Pi + THF-hexaglutamate | cytosol | 6.3.2.17 | FPGS | 16859665, 2645826, 2695555, 7027025, 7142207 Closed in the default model.
MAR05393 | 6 H2O + THF-hexaglutamate -> 6 glutamate + THF | cytosol | 3.4.19.9 | GGH | 12909365, 16859665 Closed in the default model.
MAR07702 | glyoxalate + H+ + NADPH <-> glycolate + NADP+ | cytosol | 1.1.1.79, 1.1.1.81 | GRHPR | -
MAR07703 | glycolate + O2 -> glyoxalate + H2O2 | cytosol | 1.1.3.15 | HAO1 or HAO2 | - Closed in the default model.

Subsystem: Glycine, serine and threonine metabolism